A KEGG organism pathway
Organism: Xanthomonas medicagonis (Prokaryotes > Bacteria > other Gammaproteobacteria > Xanthomonas)
The steps and any description are KEGG's general ones. This genome's genes are matched to them by orthology.
Only part of this genome's gene assignments is listed here. (part 4 of 8)

[Reaction sequence 49]
(2) CDP-diacylglycerol <=> Phosphatidylserine. CDP-diacylglycerol + L-Serine <=> CMP + Phosphatidylserine (R01800, EC 2.7.8.8). Catalysed by CDP-diacylglycerol---serine O-phosphatidyltransferase: AB3X07_10790, pssA (AB3X07_19200).
(3) Phosphatidylserine <=> Phosphatidylethanolamine. Phosphatidylserine <=> Phosphatidylethanolamine + CO2 (R02055, EC 4.1.1.65). Catalysed by phosphatidylserine decarboxylase: asd (AB3X07_15075).

[Reaction sequence 50]
(1) D-Fructose 6-phosphate <=> D-Mannose 6-phosphate. D-Mannose 6-phosphate <=> D-Fructose 6-phosphate (R00772, EC 5.3.1.8). Catalysed by mannose-1-phosphate guanylyltransferase / mannose-6-phosphate isomerase: AB3X07_19275.
(2) D-Mannose 6-phosphate <=> D-Mannose 1-phosphate (R01818, EC 5.4.2.8). Catalysed by phosphomannomutase / phosphoglucomutase: AB3X07_02675, AB3X07_19270.
(3) D-Mannose 1-phosphate <=> GDP-mannose. GTP + D-Mannose 1-phosphate <=> Diphosphate + GDP-mannose (R00885, EC 2.7.7.13). Catalysed by mannose-1-phosphate guanylyltransferase / mannose-6-phosphate isomerase: AB3X07_19275.

[Reaction sequence 51]
(1) L-Serine + L-Homocysteine <=> L-Cystathionine. L-Serine + L-Homocysteine <=> L-Cystathionine + H2O (R01290, EC 4.2.1.22). Catalysed by cystathionine beta-synthase: AB3X07_19410.
(2) L-Cystathionine <=> L-Cysteine. L-Cystathionine + H2O <=> L-Cysteine + Ammonia + 2-Oxobutanoate (R01001, EC 4.4.1.1). Catalysed by cystathionine gamma-lyase: AB3X07_19405.

[Reaction sequence 52]
(1) L-Glutamate <=> gamma-L-Glutamyl-L-cysteine. ATP + L-Glutamate + L-Cysteine <=> ADP + Orthophosphate + gamma-L-Glutamyl-L-cysteine (R00894, EC 6.3.2.2). Catalysed by glutamate---cysteine ligase: AB3X07_04435.
(2) gamma-L-Glutamyl-L-cysteine <=> Glutathione. ATP + gamma-L-Glutamyl-L-cysteine + Glycine <=> ADP + Orthophosphate + Glutathione (R00497, EC 6.3.2.3). Catalysed by glutathione synthase: gshB (AB3X07_06705).

[Reaction sequence 53]
(1) L-Proline <=> (S)-1-Pyrroline-5-carboxylate. L-Proline + Quinone <=> (S)-1-Pyrroline-5-carboxylate + Hydroquinone (R01253, EC 1.5.5.2). Catalysed by RHH-type transcriptional regulator, proline utilization regulon repressor / proline dehydrogenase / delta 1-pyrroline-5-carboxylate dehydrogenase: putA (AB3X07_02790).
(2) (S)-1-Pyrroline-5-carboxylate <=> L-Glutamate 5-semialdehyde. L-Glutamate 5-semialdehyde <=> (S)-1-Pyrroline-5-carboxylate + H2O (R03314). Non-enzymatic.
(3) L-Glutamate 5-semialdehyde <=> L-Glutamate. L-Glutamate 5-semialdehyde + NADP+ + H2O <=> L-Glutamate + NADPH + H+ (R13148, EC 1.2.1.88). Catalysed by RHH-type transcriptional regulator, proline utilization regulon repressor / proline dehydrogenase / delta 1-pyrroline-5-carboxylate dehydrogenase: putA.

[Reaction sequence 54]
(1) UDP-glucose <=> UDP-glucuronate. UDP-glucose + H2O + 2 NAD+ <=> UDP-glucuronate + 2 NADH + 2 H+ (R00286, EC 1.1.1.22). Catalysed by UDPglucose 6-dehydrogenase: AB3X07_09505.
(2) UDP-glucuronate <=> UDP-D-galacturonate (R01385, EC 5.1.3.6). Catalysed by UDP-glucuronate 4-epimerase: AB3X07_22325.

[Reaction sequence 55 (genes listed for only part of it)]
(1) CO2 + D-Ribulose 1,5-bisphosphate <=> 3-Phospho-D-glycerate. Reaction R00024.
(2) 3-Phospho-D-glycerate <=> 3-Phospho-D-glyceroyl phosphate. Reaction R01512 (AB3X07_05640), as in step 7 of reaction sequence 9.
(3) 3-Phospho-D-glyceroyl phosphate <=> D-Glyceraldehyde 3-phosphate. Reaction R01061 (gap), as in step 6 of reaction sequence 9.
(4) D-Glyceraldehyde 3-phosphate <=> Glycerone phosphate. Reaction R01015 (tpiA), as in step 5 of reaction sequence 9.
(5) D-Glyceraldehyde 3-phosphate + Glycerone phosphate <=> D-Fructose 1,6-bisphosphate. Reaction R01068 (AB3X07_05685), as in step 4 of reaction sequence 9.
(6) D-Fructose 1,6-bisphosphate <=> D-Fructose 6-phosphate. D-Fructose 1,6-bisphosphate + H2O <=> D-Fructose 6-phosphate + Orthophosphate (R00762, EC 3.1.3.11). Catalysed by fructose-1,6-bisphosphatase I: AB3X07_00150.
(7) D-Fructose 6-phosphate + D-Glyceraldehyde 3-phosphate <=> D-Erythrose 4-phosphate + D-Xylulose 5-phosphate. Reaction R01067 (tkt), as in step 8 of reaction sequence 6.
(8) D-Erythrose 4-phosphate + Glycerone phosphate <=> Sedoheptulose 1,7-bisphosphate. Sedoheptulose 1,7-bisphosphate <=> Glycerone phosphate + D-Erythrose 4-phosphate (R01829, EC 4.1.2.13). Catalysed by fructose-bisphosphate aldolase, class I: AB3X07_05685.
(9) From the product of step 7: D-Erythrose 4-phosphate + D-Fructose 6-phosphate <=> Sedoheptulose 7-phosphate + D-Glyceraldehyde 3-phosphate. Reaction R08575 (AB3X07_18245), as in step 7 of reaction sequence 6.
(10) From the product of step 8: Sedoheptulose 1,7-bisphosphate <=> Sedoheptulose 7-phosphate. Reaction R01845.
(11) Sedoheptulose 7-phosphate + D-Glyceraldehyde 3-phosphate <=> D-Ribose 5-phosphate + D-Xylulose 5-phosphate. Reaction R01641 (tkt), as in step 6 of reaction sequence 6.
(12) D-Ribose 5-phosphate <=> D-Ribulose 5-phosphate. Reaction R01056 (rpiA, AB3X07_00570), as in step 5 of reaction sequence 6.
(13) From the product of step 11: D-Xylulose 5-phosphate <=> D-Ribulose 5-phosphate. Reaction R01529 (rpe), as in step 4 of reaction sequence 6.
(14) D-Ribulose 5-phosphate <=> D-Ribulose 1,5-bisphosphate. Reaction R01523.

[Reaction sequence 56 (genes listed for only part of it)]
(1) UDP-N-acetyl-alpha-D-glucosamine <=> UDP-3-O-(3-hydroxytetradecanoyl)-N-acetylglucosamine. (3R)-3-Hydroxytetradecanoyl-[acyl-carrier protein] + UDP-N-acetyl-alpha-D-glucosamine <=> Acyl-carrier protein + UDP-3-O-(3-hydroxytetradecanoyl)-N-acetylglucosamine (R04567, EC 2.3.1.129). Catalysed by UDP-N-acetylglucosamine acyltransferase: lpxA (AB3X07_08505).
(2) UDP-3-O-(3-hydroxytetradecanoyl)-N-acetylglucosamine <=> UDP-3-O-(3-hydroxytetradecanoyl)-D-glucosamine. UDP-3-O-(3-hydroxytetradecanoyl)-N-acetylglucosamine + H2O <=> UDP-3-O-(3-hydroxytetradecanoyl)-D-glucosamine + Acetate (R04587, EC 3.5.1.108). Catalysed by UDP-3-O-[3-hydroxymyristoyl] N-acetylglucosamine deacetylase: lpxC (AB3X07_18730).
(3) UDP-3-O-(3-hydroxytetradecanoyl)-D-glucosamine <=> UDP-2,3-bis(3-hydroxytetradecanoyl)glucosamine. UDP-3-O-(3-hydroxytetradecanoyl)-D-glucosamine + (3R)-3-Hydroxytetradecanoyl-[acyl-carrier protein] <=> UDP-2,3-bis(3-hydroxytetradecanoyl)glucosamine + Acyl-carrier protein (R04550, EC 2.3.1.191). Catalysed by UDP-3-O-[3-hydroxymyristoyl] glucosamine N-acyltransferase: lpxD (AB3X07_08515).
(4) UDP-2,3-bis(3-hydroxytetradecanoyl)glucosamine <=> Lipid X. UDP-2,3-bis(3-hydroxytetradecanoyl)glucosamine + H2O <=> UMP + Lipid X (R04549, EC 3.6.1.54). Catalysed by UDP-2,3-diacylglucosamine hydrolase: lpxH (AB3X07_17485).
(5) UDP-2,3-bis(3-hydroxytetradecanoyl)glucosamine + Lipid X <=> Lipid A disaccharide. UDP-2,3-bis(3-hydroxytetradecanoyl)glucosamine + Lipid X <=> UDP + Lipid A disaccharide (R04606, EC 2.4.1.182). Catalysed by lipid-A-disaccharide synthase: lpxB (AB3X07_08500).
(6) Lipid A disaccharide <=> 2,3,2'3'-Tetrakis(3-hydroxytetradecanoyl)-D-glucosaminyl-1,6-beta-D-glucosamine 1,4'-bisphosphate. ATP + Lipid A disaccharide <=> ADP + 2,3,2'3'-Tetrakis(3-hydroxytetradecanoyl)-D-glucosaminyl-1,6-beta-D-glucosamine 1,4'-bisphosphate (R04657, EC 2.7.1.130). Catalysed by tetraacyldisaccharide 4'-kinase: lpxK (AB3X07_13130).
(7) 2,3,2'3'-Tetrakis(3-hydroxytetradecanoyl)-D-glucosaminyl-1,6-beta-D-glucosamine 1,4'-bisphosphate <=> 3-Deoxy-D-manno-octulosonyl-lipid IV(A). 2,3,2'3'-Tetrakis(3-hydroxytetradecanoyl)-D-glucosaminyl-1,6-beta-D-glucosamine 1,4'-bisphosphate + CMP-3-deoxy-D-manno-octulosonate <=> 3-Deoxy-D-manno-octulosonyl-lipid IV(A) + CMP (R04658, EC 2.4.99.12). Catalysed by 3-deoxy-D-manno-octulosonic-acid transferase: waaA (AB3X07_04800).
(8) 3-Deoxy-D-manno-octulosonyl-lipid IV(A) <=> KDO2-lipid IVA. 3-Deoxy-D-manno-octulosonyl-lipid IV(A) + CMP-3-deoxy-D-manno-octulosonate <=> KDO2-lipid IVA + CMP (R05074, EC 2.4.99.13). Catalysed by 3-deoxy-D-manno-octulosonic-acid transferase: waaA.
(9) KDO2-lipid IVA <=> Lauroyl-KDO2-lipid IV(A). Dodecanoyl-[acyl-carrier protein] + KDO2-lipid IVA <=> Lauroyl-KDO2-lipid IV(A) + Acyl-carrier protein (R05146, EC 2.3.1.241). Catalysed by Kdo2-lipid IVA lauroyltransferase/acyltransferase: AB3X07_03335, AB3X07_04795.
(10) Lauroyl-KDO2-lipid IV(A) <=> KDO2-lipid A. Reaction R05075.

[Reaction sequence 57 (genes listed for only part of it)]
(1) L-Aspartate <=> 4-Phospho-L-aspartate. Reaction R00480 (thrA, AB3X07_07765), as in step 1 of reaction sequence 10.
(2) 4-Phospho-L-aspartate <=> L-Aspartate 4-semialdehyde. Reaction R02291 (AB3X07_15050), as in step 2 of reaction sequence 10.
(3) L-Aspartate 4-semialdehyde <=> L-Homoserine. Reaction R01773 (AB3X07_07165, thrA), as in step 3 of reaction sequence 24. Alternatively: Reaction R01775 (AB3X07_07165, thrA), as in step 3 of reaction sequence 24.
(4) L-Homoserine <=> O-Succinyl-L-homoserine. Succinyl-CoA + L-Homoserine <=> CoA + O-Succinyl-L-homoserine (R01777, EC 2.3.1.46). Catalysed by homoserine O-acetyltransferase/O-succinyltransferase: AB3X07_07155, AB3X07_13375.
(5) O-Succinyl-L-homoserine <=> L-Cystathionine. O-Succinyl-L-homoserine + L-Cysteine <=> L-Cystathionine + Succinate (R03260, EC 2.5.1.48). Catalysed by cystathionine gamma-synthase: AB3X07_07160.
(6) From the product of step 3: L-Homoserine <=> O-Phospho-L-homoserine. Reaction R01771 (AB3X07_12240), as in step 4 of reaction sequence 24.
(7) O-Phospho-L-homoserine <=> L-Cystathionine. Reaction R13363.
(8) L-Cystathionine <=> L-Homocysteine. Reaction R01286.
(9) L-Homocysteine <=> L-Methionine. 5-Methyltetrahydrofolate + L-Homocysteine <=> Tetrahydrofolate + L-Methionine (R00946, EC 2.1.1.13). Catalysed by 5-methyltetrahydrofolate--homocysteine methyltransferase: metH (AB3X07_09535), AB3X07_09540. Alternatively: 5-Methyltetrahydropteroyltri-L-glutamate + L-Homocysteine <=> Tetrahydropteroyltri-L-glutamate + L-Methionine (R04405, EC 2.1.1.14). Catalysed by 5-methyltetrahydropteroyltriglutamate--homocysteine methyltransferase: metE (AB3X07_21720).

[Reaction sequence 58 (genes listed for only part of it)]
(1) Acetyl-CoA <=> Pyruvate. Reaction R01196 or R10866.
(2) Pyruvate <=> Phosphoenolpyruvate. ATP + Pyruvate + H2O <=> AMP + Phosphoenolpyruvate + Orthophosphate (R00199, EC 2.7.9.2). Catalysed by pyruvate, water dikinase: ppsA (AB3X07_10765).
(3) Phosphoenolpyruvate <=> Oxaloacetate. Orthophosphate + Oxaloacetate <=> H2O + Phosphoenolpyruvate + CO2 (R00345, EC 4.1.1.31). Catalysed by phosphoenolpyruvate carboxylase: ppc (AB3X07_18595).
(4) Oxaloacetate <=> (S)-Malate. Reaction R00342 (AB3X07_17710), as in step 10 of reaction sequence 3.
(5) (S)-Malate <=> Fumarate. Reaction R01082 (AB3X07_09080, AB3X07_09455), as in step 9 of reaction sequence 3.
(6) Fumarate <=> Succinate. Reaction R02164 (sdhA, AB3X07_13185, sdhC, sdhD), as in step 8 of reaction sequence 3.
(7) Succinate <=> Succinyl-CoA. Reaction R00405 (sucD, sucC), as in step 7 of reaction sequence 3.
(8) Succinyl-CoA <=> 2-Oxoglutarate. Reaction R01197.
(9) 2-Oxoglutarate <=> Isocitrate. Reaction R00267 (AB3X07_03120), as in step 3 of reaction sequence 3.
(10) Isocitrate <=> cis-Aconitate. Reaction R01900 (acnB, acnA), as in step 2 of reaction sequence 3.
(11) cis-Aconitate <=> Citrate. Reaction R01325 (acnB, acnA), as in step 2 of reaction sequence 3.
(12) Citrate <=> (3S)-Citryl-CoA. Reaction R01322.
(13) (3S)-Citryl-CoA <=> Oxaloacetate + Acetyl-CoA. Reaction R00354.

[Reaction sequence 59 (genes listed for only part of it)]
(1) D-Glyceraldehyde 3-phosphate + Pyruvate <=> 1-Deoxy-D-xylulose 5-phosphate. Pyruvate + D-Glyceraldehyde 3-phosphate <=> 1-Deoxy-D-xylulose 5-phosphate + CO2 (R05636, EC 2.2.1.7). Catalysed by 1-deoxy-D-xylulose-5-phosphate synthase: dxs (AB3X07_14215).
(2) 1-Deoxy-D-xylulose 5-phosphate <=> 2-C-Methyl-D-erythritol 4-phosphate. 2-C-Methyl-D-erythritol 4-phosphate + NADP+ <=> 1-Deoxy-D-xylulose 5-phosphate + NADPH + H+ (R05688, EC 1.1.1.267). Catalysed by 1-deoxy-D-xylulose-5-phosphate reductoisomerase: dxr (AB3X07_08530).
(3) 2-C-Methyl-D-erythritol 4-phosphate <=> 4-(Cytidine 5'-diphospho)-2-C-methyl-D-erythritol. 2-C-Methyl-D-erythritol 4-phosphate + CTP <=> 4-(Cytidine 5'-diphospho)-2-C-methyl-D-erythritol + Diphosphate (R05633, EC 2.7.7.60). Catalysed by 2-C-methyl-D-erythritol 4-phosphate cytidylyltransferase: ispD (AB3X07_12685).
(4) 4-(Cytidine 5'-diphospho)-2-C-methyl-D-erythritol <=> 2-Phospho-4-(cytidine 5'-diphospho)-2-C-methyl-D-erythritol. 4-(Cytidine 5'-diphospho)-2-C-methyl-D-erythritol + ATP <=> 2-Phospho-4-(cytidine 5'-diphospho)-2-C-methyl-D-erythritol + ADP (R05634, EC 2.7.1.148). Catalysed by 4-diphosphocytidyl-2-C-methyl-D-erythritol kinase: ispE (AB3X07_18005).
(5) 2-Phospho-4-(cytidine 5'-diphospho)-2-C-methyl-D-erythritol <=> 2-C-Methyl-D-erythritol 2,4-cyclodiphosphate. 2-Phospho-4-(cytidine 5'-diphospho)-2-C-methyl-D-erythritol <=> 2-C-Methyl-D-erythritol 2,4-cyclodiphosphate + CMP (R05637, EC 4.6.1.12). Catalysed by 2-C-methyl-D-erythritol 2,4-cyclodiphosphate synthase: ispF (AB3X07_12675).
(6) 2-C-Methyl-D-erythritol 2,4-cyclodiphosphate <=> 1-Hydroxy-2-methyl-2-butenyl 4-diphosphate. 2-C-Methyl-D-erythritol 2,4-cyclodiphosphate + 2 Reduced ferredoxin <=> 1-Hydroxy-2-methyl-2-butenyl 4-diphosphate + H2O + 2 Oxidized ferredoxin (R08689, EC 1.17.7.1). Catalysed by (E)-4-hydroxy-3-methylbut-2-enyl-diphosphate synthase: ispG (AB3X07_12325). Alternatively: 1-Hydroxy-2-methyl-2-butenyl 4-diphosphate + H2O + Oxidized flavodoxin <=> 2-C-Methyl-D-erythritol 2,4-cyclodiphosphate + Reduced flavodoxin (R10859, EC 1.17.7.3). Catalysed by (E)-4-hydroxy-3-methylbut-2-enyl-diphosphate synthase: ispG.
(7) 1-Hydroxy-2-methyl-2-butenyl 4-diphosphate <=> Isopentenyl diphosphate. 1-Hydroxy-2-methyl-2-butenyl 4-diphosphate + 2 Reduced ferredoxin + 2 H+ <=> Isopentenyl diphosphate + 2 Oxidized ferredoxin + H2O (R05884, EC 1.17.7.4). Catalysed by 4-hydroxy-3-methylbut-2-en-1-yl diphosphate reductase: ispH (AB3X07_16270).
(8) Isopentenyl diphosphate <=> Dimethylallyl diphosphate. Reaction R01123.

[Reaction sequence 60 (genes listed for only part of it)]
(1) Malonyl-[acyl-carrier protein] <=> Malonyl-[acp] methyl ester. S-Adenosyl-L-methionine + Malonyl-[acyl-carrier protein] <=> S-Adenosyl-L-homocysteine + Malonyl-[acp] methyl ester (R09543, EC 2.1.1.197). Catalysed by malonyl-CoA O-methyltransferase: bioC (AB3X07_02515), AB3X07_11190.
(2) Malonyl-[acp] methyl ester <=> 3-Ketoglutaryl-[acp] methyl ester. Malonyl-[acp] methyl ester + Malonyl-[acyl-carrier protein] <=> 3-Ketoglutaryl-[acp] methyl ester + CO2 + Acyl-carrier protein (R10115, EC 2.3.1.179, 2.3.1.41). Catalysed by 3-oxoacyl-[acyl-carrier-protein] synthase I: fabB, AB3X07_22045; 3-oxoacyl-[acyl-carrier-protein] synthase II: fabF.
(3) 3-Ketoglutaryl-[acp] methyl ester <=> 3-Hydroxyglutaryl-[acp] methyl ester. 3-Ketoglutaryl-[acp] methyl ester + NADPH + H+ <=> 3-Hydroxyglutaryl-[acp] methyl ester + NADP+ (R10116, EC 1.1.1.100). Catalysed by 3-oxoacyl-[acyl-carrier protein] reductase: AB3X07_02520, AB3X07_16610, fabG, AB3X07_21390.
(4) 3-Hydroxyglutaryl-[acp] methyl ester <=> Enoylglutaryl-[acp] methyl ester. 3-Hydroxyglutaryl-[acp] methyl ester <=> Enoylglutaryl-[acp] methyl ester + H2O (R10117, EC 4.2.1.59). Catalysed by 3-hydroxyacyl-[acyl-carrier-protein] dehydratase: fabZ.
(5) Enoylglutaryl-[acp] methyl ester <=> Glutaryl-[acp] methyl ester. Reaction R10118.
(6) Glutaryl-[acp] methyl ester <=> 3-Ketopimeloyl-[acp] methyl ester. Glutaryl-[acp] methyl ester + Malonyl-[acyl-carrier protein] <=> 3-Ketopimeloyl-[acp] methyl ester + CO2 + Acyl-carrier protein (R10119, EC 2.3.1.179, 2.3.1.41). Catalysed by 3-oxoacyl-[acyl-carrier-protein] synthase I: fabB, AB3X07_22045; 3-oxoacyl-[acyl-carrier-protein] synthase II: fabF.
(7) 3-Ketopimeloyl-[acp] methyl ester <=> 3-Hydroxypimeloyl-[acp] methyl ester. 3-Ketopimeloyl-[acp] methyl ester + NADPH + H+ <=> 3-Hydroxypimeloyl-[acp] methyl ester + NADP+ (R10120, EC 1.1.1.100). Catalysed by 3-oxoacyl-[acyl-carrier protein] reductase: AB3X07_02520, AB3X07_16610, fabG, AB3X07_21390.
(8) 3-Hydroxypimeloyl-[acp] methyl ester <=> Enoylpimeloyl-[acp] methyl ester. 3-Hydroxypimeloyl-[acp] methyl ester <=> Enoylpimeloyl-[acp] methyl ester + H2O (R10121, EC 4.2.1.59). Catalysed by 3-hydroxyacyl-[acyl-carrier-protein] dehydratase: fabZ.
(9) Enoylpimeloyl-[acp] methyl ester <=> Pimeloyl-[acyl-carrier protein] methyl ester. Reaction R10122.
(10) Pimeloyl-[acyl-carrier protein] methyl ester <=> Pimeloyl-[acyl-carrier protein]. Pimeloyl-[acyl-carrier protein] methyl ester + H2O <=> Pimeloyl-[acyl-carrier protein] + Methanol (R09725, EC 3.1.1.85). Catalysed by pimeloyl-[acyl-carrier protein] methyl ester esterase: bioH (AB3X07_02530).

[Reaction sequence 61 (genes listed for only part of it)]
(1) Chorismate <=> 4-Hydroxybenzoate. 4-Hydroxybenzoate + Pyruvate <=> Chorismate (R01302, EC 4.1.3.40). Catalysed by chorismate lyase / 3-hydroxybenzoate synthase: AB3X07_22120.
(2) 4-Hydroxybenzoate + all-trans-Polyprenyl diphosphate <=> 4-Hydroxy-3-polyprenylbenzoate. all-trans-Polyprenyl diphosphate + 4-Hydroxybenzoate <=> 4-Hydroxy-3-polyprenylbenzoate + Diphosphate (R05000, EC 2.5.1.39). Catalysed by 4-hydroxybenzoate polyprenyltransferase: ubiA (AB3X07_02565).
(3) 4-Hydroxy-3-polyprenylbenzoate <=> 2-Polyprenylphenol. Reaction R04985.
(4) 2-Polyprenylphenol <=> 2-Polyprenyl-6-hydroxyphenol. Reaction R08768.
(5) 2-Polyprenyl-6-hydroxyphenol <=> 2-Polyprenyl-6-methoxyphenol. 2-Polyprenyl-6-hydroxyphenol + S-Adenosyl-L-methionine <=> 2-Polyprenyl-6-methoxyphenol + S-Adenosyl-L-homocysteine (R08769, EC 2.1.1.222). Catalysed by 2-polyprenyl-6-hydroxyphenyl methylase / 3-demethylubiquinone-9 3-methyltransferase: ubiG (AB3X07_13595).
(6) 2-Polyprenyl-6-methoxyphenol <=> 2-Methoxy-6-all-trans-polyprenyl-1,4-benzoquinol. 2-Polyprenyl-6-methoxyphenol + Oxygen <=> 2-Methoxy-6-all-trans-polyprenyl-1,4-benzoquinol + H2O (R12658, EC 1.14.13.-). Catalysed by 2-octaprenyl-6-methoxyphenol hydroxylase: ubiH (AB3X07_18345).
(7) 2-Methoxy-6-all-trans-polyprenyl-1,4-benzoquinol <=> 5-Methoxy-2-methyl-3-(all-trans-polyprenyl)benzene-1,4-diol. S-Adenosyl-L-methionine + 2-Methoxy-6-all-trans-polyprenyl-1,4-benzoquinol <=> S-Adenosyl-L-homocysteine + 5-Methoxy-2-methyl-3-(all-trans-polyprenyl)benzene-1,4-diol (R09737, EC 2.1.1.201). Catalysed by demethylmenaquinone methyltransferase / 2-methoxy-6-polyprenyl-1,4-benzoquinol methylase: ubiE (AB3X07_03990).
(8) 5-Methoxy-2-methyl-3-(all-trans-polyprenyl)benzene-1,4-diol <=> 3-Demethylubiquinol. 5-Methoxy-2-methyl-3-(all-trans-polyprenyl)benzene-1,4-diol + Reduced acceptor + Oxygen <=> 3-Demethylubiquinol + Acceptor + H2O (R12067, EC 1.14.99.60). Catalysed by 3-demethoxyubiquinol 3-hydroxylase: AB3X07_18340; 3-demethoxyubiquinol 3-hydroxylase: coq7 (AB3X07_20770).
(9) 3-Demethylubiquinol <=> Ubiquinol. S-Adenosyl-L-methionine + 3-Demethylubiquinol <=> S-Adenosyl-L-homocysteine + Ubiquinol (R12657, EC 2.1.1.64). Catalysed by 2-polyprenyl-6-hydroxyphenyl methylase / 3-demethylubiquinone-9 3-methyltransferase: ubiG.

[Reaction sequence 62 (genes listed for only part of it)]
(1) L-Tryptophan <=> L-Formylkynurenine. L-Tryptophan + Oxygen <=> L-Formylkynurenine (R00678, EC 1.13.11.11). Catalysed by tryptophan 2,3-dioxygenase: AB3X07_20975.
(2) L-Formylkynurenine <=> L-Kynurenine. Reaction R01959.
(3) L-Kynurenine <=> 3-Hydroxy-L-kynurenine. L-Kynurenine + Oxygen + NADPH + H+ <=> 3-Hydroxy-L-kynurenine + NADP+ + H2O (R01960, EC 1.14.13.9). Catalysed by kynurenine 3-monooxygenase: AB3X07_09615.
(4) 3-Hydroxy-L-kynurenine <=> 3-Hydroxyanthranilate. 3-Hydroxy-L-kynurenine + H2O <=> 3-Hydroxyanthranilate + L-Alanine (R02668, EC 3.7.1.3). Catalysed by kynureninase: kynU (AB3X07_09620).
(5) 3-Hydroxyanthranilate <=> 2-Amino-3-carboxymuconate semialdehyde. 3-Hydroxyanthranilate + Oxygen <=> 2-Amino-3-carboxymuconate semialdehyde (R02665, EC 1.13.11.6). Catalysed by 3-hydroxyanthranilate 3,4-dioxygenase: AB3X07_09630.
(6) 2-Amino-3-carboxymuconate semialdehyde <=> Quinolinate. Quinolinate + H2O <=> 2-Amino-3-carboxymuconate semialdehyde (R04293). Non-enzymatic.
(7) Quinolinate <=> Nicotinate D-ribonucleotide. Nicotinate D-ribonucleotide + Diphosphate + CO2 <=> Quinolinate + 5-Phospho-alpha-D-ribose 1-diphosphate (R03348, EC 2.4.2.19). Catalysed by nicotinate-nucleotide pyrophosphorylase (carboxylating): nadC (AB3X07_14530).
(8) Nicotinate D-ribonucleotide <=> Deamino-NAD+. ATP + Nicotinate D-ribonucleotide <=> Diphosphate + Deamino-NAD+ (R03005, EC 2.7.7.1, 2.7.7.18). Catalysed by nicotinate-nucleotide adenylyltransferase: nadD (AB3X07_15355); bifunctional NMN adenylyltransferase/nudix hydrolase: AB3X07_04175.
(9) Deamino-NAD+ <=> NAD+. ATP + Deamino-NAD+ + L-Glutamine + H2O <=> AMP + Diphosphate + NAD+ + L-Glutamate (R00257, EC 6.3.5.1). Catalysed by NAD+ synthase (glutamine-hydrolysing): AB3X07_06165.

[Reaction sequence 63]
(1) L-Glutamine <=> Carbamoyl phosphate. 2 ATP + L-Glutamine + HCO3- + H2O <=> 2 ADP + Orthophosphate + L-Glutamate + Carbamoyl phosphate (R00575, EC 6.3.5.5). Catalysed by carbamoyl-phosphate synthase large subunit: carB (AB3X07_12010); carbamoyl-phosphate synthase small subunit: carA (AB3X07_12020).
(2) Carbamoyl phosphate <=> N-Carbamoyl-L-aspartate. Carbamoyl phosphate + L-Aspartate <=> Orthophosphate + N-Carbamoyl-L-aspartate (R01397, EC 2.1.3.2). Catalysed by aspartate carbamoyltransferase catalytic subunit: AB3X07_07405.
(3) N-Carbamoyl-L-aspartate <=> (S)-Dihydroorotate. (S)-Dihydroorotate + H2O <=> N-Carbamoyl-L-aspartate (R01993, EC 3.5.2.3). Catalysed by dihydroorotase: AB3X07_13550.
(4) (S)-Dihydroorotate <=> Orotate. (S)-Dihydroorotate + Quinone <=> Orotate + Hydroquinone (R01868, EC 1.3.5.2). Catalysed by dihydroorotate dehydrogenase: AB3X07_12295.
(5) Orotate + 5-Phospho-alpha-D-ribose 1-diphosphate <=> Orotidine 5'-phosphate. Orotidine 5'-phosphate + Diphosphate <=> Orotate + 5-Phospho-alpha-D-ribose 1-diphosphate (R01870, EC 2.4.2.10). Catalysed by orotate phosphoribosyltransferase: pyrE (AB3X07_02685).
(6) Orotidine 5'-phosphate <=> UMP. Orotidine 5'-phosphate <=> UMP + CO2 (R00965, EC 4.1.1.23). Catalysed by orotidine-5'-phosphate decarboxylase: pyrF (AB3X07_22525).

[Reaction sequence 64 (genes listed for only part of it)]
(1) Sulfur-carrier protein <=> Adenylyl-[sulfur-carrier protein]. Reaction R07459.
(2) Adenylyl-[sulfur-carrier protein] <=> Thiocarboxy-[sulfur-carrier protein]. Reaction R07461.
(3) New starting compound: L-Tyrosine <=> Iminoglycine. Reaction R10246.
(4) 1-Deoxy-D-xylulose 5-phosphate + Iminoglycine + Thiocarboxy-[sulfur-carrier protein] <=> 2-[(2R,5Z)-2-Carboxy-4-methylthiazol-5(2H)-ylidene]ethyl phosphate. 1-Deoxy-D-xylulose 5-phosphate + Iminoglycine + Thiocarboxy-[sulfur-carrier protein] <=> 2-[(2R,5Z)-2-Carboxy-4-methylthiazol-5(2H)-ylidene]ethyl phosphate + Sulfur-carrier protein + 2 H2O (R10247, EC 2.8.1.10). Catalysed by thiazole synthase: AB3X07_05980.
(5) 2-[(2R,5Z)-2-Carboxy-4-methylthiazol-5(2H)-ylidene]ethyl phosphate <=> 2-(2-Carboxy-4-methylthiazol-5-yl)ethyl phosphate. Reaction R09977.
(6) New starting compound: Aminoimidazole ribotide <=> 4-Amino-2-methyl-5-(phosphooxymethyl)pyrimidine. Aminoimidazole ribotide + S-Adenosyl-L-methionine <=> 4-Amino-2-methyl-5-(phosphooxymethyl)pyrimidine + 5'-Deoxyadenosine + L-Methionine + Formate + CO (R03472, EC 4.1.99.17). Catalysed by phosphomethylpyrimidine synthase: thiC (AB3X07_04930).
(7) 4-Amino-2-methyl-5-(phosphooxymethyl)pyrimidine <=> 4-Amino-5-hydroxymethyl-2-methylpyrimidine diphosphate. ATP + 4-Amino-2-methyl-5-(phosphooxymethyl)pyrimidine <=> ADP + 4-Amino-5-hydroxymethyl-2-methylpyrimidine diphosphate (R04509, EC 2.7.4.7). Catalysed by hydroxymethylpyrimidine/phosphomethylpyrimidine kinase: thiD (AB3X07_12510).
(8) 4-Amino-5-hydroxymethyl-2-methylpyrimidine diphosphate + 2-(2-Carboxy-4-methylthiazol-5-yl)ethyl phosphate <=> Thiamin monophosphate. 4-Amino-5-hydroxymethyl-2-methylpyrimidine diphosphate + 2-(2-Carboxy-4-methylthiazol-5-yl)ethyl phosphate <=> Thiamin monophosphate + Diphosphate + CO2 (R10712, EC 2.5.1.3). Catalysed by thiamine-phosphate pyrophosphorylase: thiE (AB3X07_05115).
(9) Thiamin monophosphate <=> Thiamin diphosphate. ATP + Thiamin monophosphate <=> ADP + Thiamin diphosphate (R00617, EC 2.7.4.16). Catalysed by thiamine-monophosphate kinase: thiL (AB3X07_18900).

[Reaction sequence 65 (genes listed for only part of it)]
(1) D-Erythrose 4-phosphate <=> 4-Phospho-D-erythronate. Reaction R01825.
(2) 4-Phospho-D-erythronate <=> 2-Oxo-3-hydroxy-4-phosphobutanoate. Reaction R04210.
(3) 2-Oxo-3-hydroxy-4-phosphobutanoate <=> O-Phospho-4-hydroxy-L-threonine. O-Phospho-4-hydroxy-L-threonine + 2-Oxoglutarate <=> 2-Oxo-3-hydroxy-4-phosphobutanoate + L-Glutamate (R05085, EC 2.6.1.52). Catalysed by phosphoserine aminotransferase: serC (AB3X07_09865).
(4) O-Phospho-4-hydroxy-L-threonine <=> 2-Amino-3-oxo-4-phosphonooxybutyrate. O-Phospho-4-hydroxy-L-threonine + NAD+ <=> 2-Amino-3-oxo-4-phosphonooxybutyrate + NADH + H+ (R05681, EC 1.1.1.262). Catalysed by 4-hydroxythreonine-4-phosphate dehydrogenase: pdxA (AB3X07_18375).
(5) 2-Amino-3-oxo-4-phosphonooxybutyrate <=> 3-Amino-2-oxopropyl phosphate. 2-Amino-3-oxo-4-phosphonooxybutyrate <=> 3-Amino-2-oxopropyl phosphate + CO2 (R07406, EC 1.1.1.262). Catalysed by 4-hydroxythreonine-4-phosphate dehydrogenase: pdxA.
(6) 3-Amino-2-oxopropyl phosphate <=> Pyridoxine phosphate. 3-Amino-2-oxopropyl phosphate + 1-Deoxy-D-xylulose 5-phosphate <=> Pyridoxine phosphate + Orthophosphate + 2 H2O (R05838, EC 2.6.99.2). Catalysed by pyridoxine 5-phosphate synthase: AB3X07_00070.
(7) Pyridoxine phosphate <=> Pyridoxal phosphate. Pyridoxine phosphate + Oxygen <=> Hydrogen peroxide + Pyridoxal phosphate (R00278, EC 1.4.3.5). Catalysed by pyridoxamine 5'-phosphate oxidase: pdxH (AB3X07_07285).

[Reaction sequence 66 (genes listed for only part of it)]
(1) Xanthine <=> Urate. Reaction R02103 (AB3X07_08195, AB3X07_08200, xdhA, xdhB), as in step 7 of reaction sequence 26.
(2) Urate <=> 5-Hydroxyisourate. Urate + NADH + H+ + Oxygen <=> 5-Hydroxyisourate + NAD+ + H2O (R09514, EC 1.14.13.113). Catalysed by FAD-dependent urate hydroxylase: AB3X07_05775.
(3) 5-Hydroxyisourate <=> 5-Hydroxy-2-oxo-4-ureido-2,5-dihydro-1H-imidazole-5-carboxylate. 5-Hydroxyisourate + H2O <=> 5-Hydroxy-2-oxo-4-ureido-2,5-dihydro-1H-imidazole-5-carboxylate (R06601, EC 3.5.2.17). Catalysed by 5-hydroxyisourate hydrolase: uraH (AB3X07_05780).
(4) 5-Hydroxy-2-oxo-4-ureido-2,5-dihydro-1H-imidazole-5-carboxylate <=> (S)-Allantoin. 5-Hydroxy-2-oxo-4-ureido-2,5-dihydro-1H-imidazole-5-carboxylate <=> (S)-Allantoin + CO2 (R06604, EC 4.1.1.97). Catalysed by 2-oxo-4-hydroxy-4-carboxy-5-ureidoimidazoline decarboxylase: uraD (AB3X07_05770).
(5) (S)-Allantoin <=> Allantoate. (S)-Allantoin + H2O <=> Allantoate (R02425, EC 3.5.2.5). Catalysed by allantoinase: puuE (AB3X07_05760).
(6) Allantoate <=> Urea. Reaction R02422.

[Reaction sequence 67 (genes listed for only part of it)]
(1) D-Glucose 1-phosphate <=> ADP-glucose. Reaction R00948.
(2) ADP-glucose <=> Amylose. ADP-glucose + Amylose <=> ADP + Amylose (R02421, EC 2.4.1.21). Catalysed by starch synthase: glgA (AB3X07_03850).
(3) Amylose <=> Starch (R02110, EC 2.4.1.18). Catalysed by 1,4-alpha-glucan branching enzyme: glgB (AB3X07_03380), AB3X07_03845.
(4) Starch <=> Maltodextrin. Starch + n H2O <=> (n+1) Maltodextrin (R11261, EC 3.2.1.68). Catalysed by isoamylase: glgX (AB3X07_03820).
(5) Maltodextrin <=> 1-alpha-D-[(1->4)-alpha-D-Glucosyl](n-1)-alpha-D-glucopyranoside (R01824, EC 5.4.99.15). Catalysed by (1->4)-alpha-D-glucan 1-alpha-D-glucosylmutase: treY (AB3X07_03830).
(6) 1-alpha-D-[(1->4)-alpha-D-Glucosyl](n-1)-alpha-D-glucopyranoside <=> alpha,alpha-Trehalose. 1-alpha-D-[(1->4)-alpha-D-Glucosyl](n-1)-alpha-D-glucopyranoside + H2O <=> alpha,alpha-Trehalose + Maltodextrin (R11256, EC 3.2.1.141). Catalysed by maltooligosyltrehalose trehalohydrolase: treZ (AB3X07_03840).

[Reaction sequence 68 (genes listed for only part of it)]
(1) Ammonia <=> L-Glutamine. ATP + L-Glutamate + Ammonia <=> ADP + Orthophosphate + L-Glutamine (R00253, EC 6.3.1.2). Catalysed by glutamine synthetase: glnA (AB3X07_01335), AB3X07_14700, AB3X07_14710.
(2) L-Glutamine <=> Carbamoyl phosphate. Reaction R00575 (carB, carA), as in step 1 of reaction sequence 63.
(3) Carbamoyl phosphate <=> L-Citrulline. Reaction R01398.
(4) L-Citrulline <=> N-(L-Arginino)succinate. Reaction R01954 (AB3X07_13505), as in step 7 of reaction sequence 17.
(5) N-(L-Arginino)succinate <=> L-Arginine. Reaction R01086 (argH), as in step 8 of reaction sequence 17.
(6) L-Arginine <=> CO2 + Ammonia. L-Arginine + 2 H2O <=> L-Ornithine + CO2 + 2 Ammonia (R13308, EC 3.5.3.27). Catalysed by arginine dihydrolase: AB3X07_09065.

[Reaction sequence 69 (genes listed for only part of it)]
(1) L-Glutamate <=> 4-Aminobutanoate. Reaction R00261.

Name of this pathway: Metabolic pathways - Xanthomonas medicagonis
KEGG pathway xmd01100
